P2_C4 (Mvgnu/glyclact): Transport, Outer Membrane
Organism: an organism or community that the file does not name
55 reactions and 32 genes.
The model file names no subsystems; reactions are grouped by the subsystem or pathway that their identifiers have in BiGG, VMH, KEGG or MetaCyc, so a group may be only a fragment of its pathway.

- 1,4-alpha-D-glucan [extracellular space] => 1,4-alpha-D-glucan [periplasm]. 1,4-alpha-D-glucan transport via diffusion (extracellular to periplasm) irreversible (EC 2.4.1.161), encoded by FAMNLECB_04301.
- 2,5-diketo-D-gluconate [extracellular space] <=> 2,5-diketo-D-gluconate [periplasm]. 2 5 diketo D gluconate transport via diffusion  extracellular to periplasm, no gene assigned.
- 2-Dehydro-D-gluconate [extracellular space] <=> 2-Dehydro-D-gluconate [periplasm]. Ketogluconate transport via diffusion  extracellular to periplasm, no gene assigned.
- 3-Methylbutanoic acid [extracellular space] <=> 3-Methylbutanoic acid [periplasm]. 3-methylbutanoic acid transport via diffusion (extracellular to periplasm), encoded by FAMNLECB_03341 or FAMNLECB_04204.
- 4-aminobenzoyl-glutamate [extracellular space] <=> 4-aminobenzoyl-glutamate [periplasm]. P-aminobenzoyl glutamate transport via diffusion (extracellular to periplasm), encoded by FAMNLECB_00782 or FAMNLECB_01524 or FAMNLECB_02944.
- 4-Hydroxybenzoate [extracellular space] <=> 4-Hydroxybenzoate [periplasm]. 4-Hydroxybenzoate transport (extracellular), encoded by FAMNLECB_03341 or FAMNLECB_04204.
- N-Acetylneuraminate [extracellular space] <=> N-Acetylneuraminate [periplasm]. N-acetylneuraminate transport via diffusion (extracellular to periplasm), encoded by FAMNLECB_00111 or FAMNLECB_00610 or FAMNLECB_02944.
- Adenosine [extracellular space] <=> Adenosine [periplasm]. Adenosine transport via diffusion (extracellular to periplasm), encoded by FAMNLECB_00706.
- (2R,4S)-2-methyl-2,3,3,4-tetrahydroxytetrahydrofuran [extracellular space] <=> (2R,4S)-2-methyl-2,3,3,4-tetrahydroxytetrahydrofuran [periplasm]. Ai2 transport, outer membrane, encoded by FAMNLECB_00782 or FAMNLECB_01524 or FAMNLECB_02944.
- Arsenate [extracellular space] <=> Arsenate [periplasm]. Arsenate transporter (extracellular to periplasm), encoded by FAMNLECB_03341 or FAMNLECB_04204.
- Benzoate [extracellular space] <=> Benzoate [periplasm]. Benzoate transport via diffusion (extracellular to periplasm), encoded by FAMNLECB_03341 or FAMNLECB_04204.
- Chloramphenicol [periplasm] + H+ [periplasm] => Chloramphenicol [extracellular space] + H+ [cytosol]. Chloramphenicol transport via TolC system, encoded by (FAMNLECB_00642 and FAMNLECB_00643 and FAMNLECB_02084) or (FAMNLECB_00642 and FAMNLECB_02084 and FAMNLECB_03696) or (FAMNLECB_03215 and FAMNLECB_03216 and FAMNLECB_03217) or (FAMNLECB_04009 and FAMNLECB_04010 and FAMNLECB_04011).
- Carbon monoxide [extracellular space] <=> Carbon monoxide [periplasm]. Co transport via diffusion (extracellular to periplasm), spontaneous (no gene).
- Copper [extracellular space] + H+ [periplasm] => Copper [periplasm] + H+ [cytosol]. Cupper transport via ton system  extracellular, encoded by FAMNLECB_00336 and FAMNLECB_00337.
- Deoxyadenosine [extracellular space] <=> Deoxyadenosine [periplasm]. Deoxyadenosine transport via diffusion (extracellular to periplasm), encoded by FAMNLECB_00706.
- Deoxycytidine [extracellular space] <=> Deoxycytidine [periplasm]. Deoxycytidine transport via diffusion (extracellular to periplasm), encoded by FAMNLECB_00706.
- Dodecanoate (n-C12:0) [extracellular space] => Dodecanoate (n-C12:0) [periplasm]. Fatty acid (dodecanoate) transport via facilitated irreversible diffusion (extracellular to periplasm), encoded by FAMNLECB_02846.
- D-Lysine [extracellular space] <=> D-Lysine [periplasm]. D lysine transport via diffusion  extracellular to periplasm, encoded by FAMNLECB_02183.
- Doxorubicin [periplasm] + H+ [periplasm] => Doxorubicin [extracellular space] + H+ [cytosol]. Doxorubicin transport via TolC system, encoded by (FAMNLECB_00642 and FAMNLECB_00643 and FAMNLECB_02084) or (FAMNLECB_00642 and FAMNLECB_02084 and FAMNLECB_03696).
- Deoxyuridine [extracellular space] <=> Deoxyuridine [periplasm]. Deoxyuridine transport via diffusion (extracellular to periplasm), encoded by FAMNLECB_00706.
- FAD [periplasm] <=> FAD [extracellular space]. FAD transport, outer membrane, encoded by FAMNLECB_00782 or FAMNLECB_01524 or FAMNLECB_02944.
- Fe(III)dicitrate [extracellular space] + H+ [periplasm] => Fe(III)dicitrate [periplasm] + H+ [cytosol]. Ferric-dicitrate transport via ton system (extracellular), encoded by (FAMNLECB_00336 and FAMNLECB_00337) or (FAMNLECB_02115 and FAMNLECB_02116) or (FAMNLECB_00336 and FAMNLECB_00337 and FAMNLECB_01499) or (FAMNLECB_02115 and FAMNLECB_02116 and FAMNLECB_03739).
- Ferric 2,3-dihydroxybenzoylserine [extracellular space] + H+ [periplasm] => Ferric 2,3-dihydroxybenzoylserine [periplasm] + H+ [cytosol]. Ferric 2,3-dihydroxybenzoylserine transport via ton system (extracellular), encoded by (FAMNLECB_00336 and FAMNLECB_00337) or (FAMNLECB_02115 and FAMNLECB_02116) or (FAMNLECB_02115 and FAMNLECB_02116 and FAMNLECB_02989) or (FAMNLECB_02115 and FAMNLECB_02116 and FAMNLECB_03739) or (FAMNLECB_02115 and FAMNLECB_02116 and FAMNLECB_02989 and FAMNLECB_03739).
- Fe-enterobactin [extracellular space] + H+ [periplasm] => Fe-enterobactin [periplasm] + H+ [cytosol]. Fe-enterobactin transport via ton system (extracellular), encoded by (FAMNLECB_00336 and FAMNLECB_00337) or (FAMNLECB_00469 and FAMNLECB_02115 and FAMNLECB_02116) or (FAMNLECB_00469 and FAMNLECB_02115 and FAMNLECB_02116 and FAMNLECB_03739).
- Generic ferrioxamine-Fe-III [extracellular space] + H+ [periplasm] => Generic ferrioxamine-Fe-III [periplasm] + H+ [cytosol]. Ferroxamine transport via ton system (extracellular), encoded by (FAMNLECB_00336 and FAMNLECB_00337) or (FAMNLECB_00336 and FAMNLECB_00337 and FAMNLECB_02497) or (FAMNLECB_01931 and FAMNLECB_02115 and FAMNLECB_02116) or (FAMNLECB_02115 and FAMNLECB_02116 and FAMNLECB_02497) or (FAMNLECB_02115 and FAMNLECB_02116 and FAMNLECB_02497 and FAMNLECB_03739).
- FMN C17H19N4O9P [periplasm] <=> FMN C17H19N4O9P [extracellular space]. FMN transport, outer membrane, encoded by FAMNLECB_00782 or FAMNLECB_01524 or FAMNLECB_02944.
- Fusidic acid [periplasm] + H+ [periplasm] => Fusidic acid [extracellular space] + H+ [cytosol]. Fusidic acid transport via TolC system, encoded by (FAMNLECB_00642 and FAMNLECB_00643 and FAMNLECB_02084) or (FAMNLECB_00642 and FAMNLECB_02084 and FAMNLECB_03696).
- Guanine [extracellular space] <=> Guanine [periplasm]. Guanine transport via diffusion (extracellular to periplasm), encoded by FAMNLECB_00706 or FAMNLECB_03341 or FAMNLECB_04204.
- Hexadecanoate (n-C16:0) [extracellular space] => Hexadecanoate (n-C16:0) [periplasm]. Hexadecanoate transport via facilitated irreversible diffusion (extracellular to periplasm), encoded by FAMNLECB_02846.
- Hexadecenoate (n-C16:1) [extracellular space] => Hexadecenoate (n-C16:1) [periplasm]. Hexadecenoate transport via facilitated irreversible diffusion (extracellular to periplasm), encoded by FAMNLECB_02846.
- 4-Hydroxyphenylacetate [extracellular space] <=> 4-Hydroxyphenylacetate [periplasm]. 4-hydroxyphenylacetate transport via diffusion (extracellular to periplasm), encoded by FAMNLECB_00782 or FAMNLECB_01524 or FAMNLECB_02944.
- Indole 3 acetate [periplasm] <=> Indole 3 acetate [extracellular space]. Indole 3 acetate transport  exterior, no gene assigned.
- Inosine [extracellular space] <=> Inosine [periplasm]. Inosine transport via diffusion (extracellular to periplasm), encoded by FAMNLECB_00706.
- Maltohexaose [extracellular space] => Maltohexaose [periplasm]. Maltohexaose transport via diffusion (extracellular to periplasm) irreversible, encoded by FAMNLECB_04301.
- Maltopentaose [extracellular space] => Maltopentaose [periplasm]. MaltopentaoseMaltotriose transport via diffusion (extracellular to periplasm) irreversible, encoded by FAMNLECB_04301.
- Maltotriose [extracellular space] => Maltotriose [periplasm]. Maltotriose transport via diffusion (extracellular to periplasm) irreversible, encoded by FAMNLECB_04301.
- Maltotetraose [extracellular space] => Maltotetraose [periplasm]. MaltotetraoseMaltotriose transport via diffusion (extracellular to periplasm) irreversible, encoded by FAMNLECB_04301.
- Maltose [extracellular space] => Maltose [periplasm]. MaltoseMaltotriose transport via diffusion (extracellular to periplasm) irreversible, encoded by FAMNLECB_04301.
- 1-O-methyl-Beta-D-glucuronate [extracellular space] <=> 1-O-methyl-Beta-D-glucuronate [periplasm]. 1-O-methyl-Beta-D-glucuronate via diffusion (extracellular), encoded by FAMNLECB_00782 or FAMNLECB_01524 or FAMNLECB_02944.
- Octadecanoate (n-C18:0) [extracellular space] => Octadecanoate (n-C18:0) [periplasm]. Octadecanoate transport via facilitated irreversible diffusion (extracellular to periplasm), encoded by FAMNLECB_02846.
- Octadecenoate (n-C18:1) [extracellular space] => Octadecenoate (n-C18:1) [periplasm]. Octadecenoate (n-C18:1) transport via facilitated irreversible diffusion (extracellular to periplasm), encoded by FAMNLECB_02846.
- Oxalate [extracellular space] <=> Oxalate [periplasm]. Oxalate:Formate antiporter (extracellular to periplasm), encoded by FAMNLECB_03341 or FAMNLECB_04204.
- H+ [periplasm] + Protoheme [extracellular space] => H+ [cytosol] + Protoheme [periplasm]. Heme ton dependend transport system  extracellular to periplasm, encoded by FAMNLECB_00336 and FAMNLECB_00337 and FAMNLECB_01032.
- 3 Hydroxy 4Z decenic acid [periplasm] <=> 3 Hydroxy 4Z decenic acid [extracellular space]. R 3 Hydroxy acid transport diffusion C101  extracellular to periplasm, no gene assigned.
- (R)-3-Hydroxybutanoate [periplasm] <=> (R)-3-Hydroxybutanoate [extracellular space]. R 3 Hydroxy acid transport diffusion C40  extracellular to periplasm, no gene assigned.
- H+ [periplasm] + Salmochelin-S4-Fe-III [extracellular space] => H+ [cytosol] + Salmochelin-S4-Fe-III [periplasm]. Salmochelin S4 Fe III transport via ton system extracellular, encoded by (FAMNLECB_02115 and FAMNLECB_02116) or (FAMNLECB_02115 and FAMNLECB_02116 and FAMNLECB_03739) or (FAMNLECB_00469 and FAMNLECB_02115 and FAMNLECB_02116 and FAMNLECB_03739) or (FAMNLECB_02115 and FAMNLECB_02116 and FAMNLECB_02989 and FAMNLECB_03739).
- H+ [periplasm] + Siroheme [extracellular space] => H+ [cytosol] + Siroheme [periplasm]. Siroheme ton dependend transport system  extracellular to periplasm, encoded by FAMNLECB_00336 and FAMNLECB_00337 and FAMNLECB_01032.
- 2 4 6 Trinitrotoluene [extracellular space] => 2 4 6 Trinitrotoluene [periplasm]. Trinitrotoluene transport via diffusion  extracellular to periplasm  irreversible, no gene assigned.
- Toluene [extracellular space] <=> Toluene [periplasm]. Toluene  outer membrane porin transport, encoded by FAMNLECB_03341 or FAMNLECB_04204.
- Tetradecanoate (n-C14:0) [extracellular space] => Tetradecanoate (n-C14:0) [periplasm]. Tetradecanoate transport via facilitated irreversible diffusion (extracellular to periplasm), encoded by FAMNLECB_02846.
- Tetradecenoate (n-C14:1) [extracellular space] => Tetradecenoate (n-C14:1) [periplasm]. Tetradecenoate transport via facilitated irreversible diffusion (extracellular to periplasm), encoded by FAMNLECB_02846.
- H+ [periplasm] + Tetracycline [periplasm] => H+ [cytosol] + Tetracycline [extracellular space]. Tetracycline transport via TolC system, encoded by (FAMNLECB_00642 and FAMNLECB_00643 and FAMNLECB_02084) or (FAMNLECB_00642 and FAMNLECB_02084 and FAMNLECB_03696) or (FAMNLECB_03215 and FAMNLECB_03216 and FAMNLECB_03217) or (FAMNLECB_04009 and FAMNLECB_04010 and FAMNLECB_04011).
- Uridine [extracellular space] <=> Uridine [periplasm]. Uridine transport via diffusion (extracellular to periplasm), encoded by FAMNLECB_00706.
- Novobiocin [extracellular space] <=> Novobiocin [periplasm]. Novobiocin transport via diffusion (extracellular to periplasm), spontaneous (no gene).
- H+ [periplasm] + Novobiocin [periplasm] => H+ [cytosol] + Novobiocin [extracellular space]. Novobiocin transport via TolC system, encoded by (FAMNLECB_00642 and FAMNLECB_00643 and FAMNLECB_02084) or (FAMNLECB_00642 and FAMNLECB_02084 and FAMNLECB_03696).

Genes: FAMNLECB_04301, FAMNLECB_03341, FAMNLECB_04204, FAMNLECB_00782, FAMNLECB_01524, FAMNLECB_02944, FAMNLECB_00111, FAMNLECB_00610, FAMNLECB_00706, FAMNLECB_00642, FAMNLECB_00643, FAMNLECB_02084, FAMNLECB_03696, FAMNLECB_03215, FAMNLECB_03216, FAMNLECB_03217, FAMNLECB_04009, FAMNLECB_04010, FAMNLECB_04011, FAMNLECB_00336, FAMNLECB_00337, FAMNLECB_02846, FAMNLECB_02183, FAMNLECB_02115, FAMNLECB_02116, FAMNLECB_01499, FAMNLECB_03739, FAMNLECB_02989, FAMNLECB_00469, FAMNLECB_02497, FAMNLECB_01931, FAMNLECB_01032